# Cardiolipin Biosynthesis CL(8:0/12:0/i-19:0/23:0) (SMP0227476)

Organism: Homo sapiens
Category: Metabolite Pathway / Metabolic

## Description
Cardiolipin (CL) is an important component of the inner mitochondrial membrane where it constitutes about 20% of the total lipid composition. It is essential for the optimal function of numerous enzymes that are involved in mitochondrial energy metabolism (Wikipedia). Cardiolipin biosynthesis occurs mainly in the mitochondria, but there also exists an alternative synthesis route for CDP-diacylglycerol that takes place in the endoplasmic reticulum. This second route may supplement this pathway. All membrane-localized enzymes are coloured dark green in the image. First, dihydroxyacetone phosphate (or glycerone phosphate) from glycolysis is used by the cytosolic enzyme glycerol-3-phosphate dehydrogenase [NAD(+)] to synthesize sn-glycerol 3-phosphate. Second, the mitochondrial outer membrane enzyme glycerol-3-phosphate acyltransferase esterifies an acyl-group to the sn-1 position of sn-glycerol 3-phosphate to form 1-acyl-sn-glycerol 3-phosphate (lysophosphatidic acid or LPA). Third, the enzyme 1-acyl-sn-glycerol-3-phosphate acyltransferase converts LPA into phosphatidic acid (PA or 1,2-diacyl-sn-glycerol 3-phosphate) by esterifying an acyl-group to the sn-2 position of the glycerol backbone. PA is then transferred to the inner mitochondrial membrane to continue cardiolipin synthesis. Fourth, magnesium-dependent phosphatidate cytidylyltransferase catalyzes the conversion of PA into CDP-diacylglycerol. Fifth, CDP-diacylglycerol--glycerol-3-phosphate 3-phosphatidyltransferase synthesizes phosphatidylglycerophosphate (PGP). Sixth, phosphatidylglycerophosphatase and protein-tyrosine phosphatase dephosphorylates PGP to form phosphatidylglycerol (PG). Last, cardiolipin synthase catalyzes the synthesis of cardiolipin by transferring a phosphatidyl group from a second CDP-diacylglycerol to PG. It requires a divalent metal cation cofactor.

## References
PMID 16678169, PMID 21173190, PMID 22409430, PMID 18238778, PMID 24549054, PMID 7772607, PMID 14702039, PMID 17974005